Glycine, serine and threonine metabolism in Arcanobacterium haemolyticum DSM 20595
Subsystem of KBase model GCF_000092365.1, a genome-scale metabolic model of Arcanobacterium haemolyticum DSM 20595. It holds 12 reactions and 7 genes.
The model file names no subsystems; reactions are grouped by the subsystem or pathway that their identifiers have in BiGG, VMH, KEGG or MetaCyc, so a group may be only a fragment of its pathway.

1. 5,10-Methylenetetrahydrofolate:glycine hydroxymethyltransferase (rxn00692_c0), EC 2.1.2.1
   H2O + Glycine + 5-10-Methylenetetrahydrofolate ⇌ L-Serine + Tetrahydrofolate  (cytosol)
   Genes: ARCH_RS06425

2. L-serine ammonia-lyase (rxn00165_c0), EC 4.2.1.13, 4.3.1.17, 4.3.1.19
   L-Serine ⇌ NH3 + Pyruvate  (cytosol)
   Genes: ARCH_RS04135

3. L-serine hydro-lyase [adding 1-C-(indol-3-yl)glycerol 3-phosphate; L-tryptophan and glyceraldehyde-3-phosphate-forming] (rxn01964_c0), EC 4.2.1.20
   L-Serine + Indoleglycerol phosphate → H2O + L-Tryptophan + Glyceraldehyde3-phosphate  (cytosol)
   Genes: ARCH_RS01220

4. ATP:L-homoserine O-phosphotransferase (rxn01300_c0), EC 2.7.1.39
   ATP + L-Homoserine ⇌ ADP + H+ + O-Phospho-L-homoserine  (cytosol)
   Genes: ARCH_RS09240

5. 3-Phospho-D-glycerate:NAD+ 2-oxidoreductase (rxn01101_c0), EC 1.1.1.95
   NAD + 3-Phosphoglycerate ⇌ NADH + H+ + 3-Phosphonooxypyruvate  (cytosol)
   Genes: ARCH_RS03275

6. L-Threonine:NAD+ oxidoreductase (rxn01068_c0), EC 1.1.1.103
   NAD + L-Threonine ⇌ NADH + H+ + L-2-Amino-acetoacetate  (cytosol)
   Genes: ARCH_RS08220

7. Acetyl-CoA:glycine C-acetyltransferase (rxn00274_c0), EC 2.3.1.29
   Acetyl-CoA + Glycine ⇌ CoA + L-2-Amino-acetoacetate  (cytosol)
   Genes: ARCH_RS08215

8. ATP:L-aspartate 4-phosphotransferase (rxn00337_c0), EC 2.7.2.4
   ATP + L-Aspartate → ADP + 4-Phospho-L-aspartate  (cytosol)

9. L-Aspartate-4-semialdehyde:NADP+ oxidoreductase (phosphorylating) (rxn01643_c0), EC 1.2.1.11
   NADPH + H+ + 4-Phospho-L-aspartate → NADP + Phosphate + L-Aspartate4-semialdehyde  (cytosol)

10. Succinyl-CoA:glycine C-succinyl-transferase(decarboxylating) (rxn00599_c0), EC 2.3.1.37
   Glycine + H+ + Succinyl-CoA → CoA + CO2 + 5-Aminolevulinate  (cytosol)

11. O-phospho-L-homoserine phosphate-lyase (adding water;L-threonine-forming) (rxn01069_c0), EC 4.2.3.1, 4.2.99.2
   Phosphate + L-Threonine → H2O + O-Phospho-L-homoserine  (cytosol)

12. L-threonine ammonia-lyase (2-oxobutanoate-forming) (rxn00737_c0), EC 4.3.1.19
   L-Threonine → NH3 + 2-Oxobutyrate  (cytosol)